ecoli_k12-draft (kshitijtandon/fisabio-gapseq-workshop): genome-scale metabolic model of an organism or community that the file does not name (continued)
- factor 430 biosynthesis: 4, 1
- cob(II)yrinate a,c-diamide biosynthesis I (early cobalt insertion): 4, 1
- heme b biosynthesis V (aerobic): 4, 2
- phenyl adenosylcobamide biosynthesis from adenosylcobinamide-GDP: 4, 2
- 4-methylphenyl adenosylcobamide biosynthesis from adenosylcobinamide-GDP: 4, 2
- adenosylcobalamin biosynthesis from adenosylcobinamide-GDP II: 4, 2
- adenosylcobalamin salvage from cobalamin: 4, 1
- 1,3-dichlorobenzene degradation: 4, 1
- chlorobenzene degradation: 4, 1
- 1,2-dichlorobenzene degradation: 4, 1
- 1,2,4-trichlorobenzene degradation: 4, 1
- 3-chlorotoluene degradation I: 4, 1
- 2,4-dichlorotoluene degradation: 4, 1
- 2,5-dichlorotoluene degradation: 4, 1
- 3,4-dichlorotoluene degradation: 4, 1
- polymyxin resistance: 4, 3
- heptadecane biosynthesis: 4, 1
- alkane biosynthesis I: 4, 1
- sulfoquinovose degradation I: 4, 5
- fructan biosynthesis: 3, 1
- tetrapyrrole biosynthesis II (from glycine): 3, 3
- ATP biosynthesis: 3, 66
- molybdenum cofactor biosynthesis: 3, 71
- arsenate detoxification I: 3, 81
- ethylene biosynthesis III (microbes): 3, 3
- polyphosphate metabolism: 3, 4
- lactate biosynthesis (archaea): 3, 9
- L-rhamnose degradation II: 3, 9
- protocatechuate degradation I (meta-cleavage pathway): 3, 10
- L-serine degradation: 3, 3
- 2-deoxy-D-ribose degradation I: 3, 4
- tetracenomycin C biosynthesis: 3, 3
- curacin A biosynthesis: 3, 3
- acetate conversion to acetyl-CoA: 3, 2
- PWY-8328: 3, 2
- acetoacetate degradation (to acetyl CoA): 3, 7
- 2-deoxy-D-ribose degradation II: 3, 7
- L-alanine degradation II (to D-lactate): 3, 3
- L-glutamine biosynthesis I: 3, 1
- L-asparagine biosynthesis I: 3, 7
- glutaminyl-tRNAgln biosynthesis via transamidation: 3, 7
- L-glutamate degradation IX (via 4-aminobutanoate): 3, 4
- D-galactarate degradation II: 3, 11
- UDP-alpha-D-galactose biosynthesis: 3, 1
- citrate degradation: 3, 4
- L-threonine degradation II: 3, 2
- UDP-N-acetyl-alpha-D-mannosaminouronate biosynthesis: 3, 1
- glycolate and glyoxylate degradation II: 3, 4
- ectoine biosynthesis: 3, 4
- norspermidine biosynthesis: 3, 4
- dipicolinate biosynthesis: 3, 4
- assimilatory sulfate reduction II: 3, 3
- 5,6-dimethylbenzimidazole biosynthesis I (aerobic): 3, 4
- L-ornithine degradation II (Stickland reaction): 3, 3
- thiamine diphosphate biosynthesis II (Bacillus): 3, 2
- thiamine diphosphate biosynthesis I (E. coli): 3, 2
- ascorbate glutathione cycle: 3, 1
- L-homocysteine biosynthesis: 3, 3
- L-tyrosine degradation IV (to 4-methylphenol): 3, 4
- L-tyrosine degradation I: 3, 3
- L-phenylalanine biosynthesis II: 3, 2
- beta-alanine degradation II: 3, 1
- 1,2-dichloroethane degradation: 3, 8
- 4-aminobutanoate degradation I: 3, 9
- nicotine degradation I (pyridine pathway): 3, 9
- 4-aminobutanoate degradation II: 3, 9
- sucrose degradation VII (sucrose 3-dehydrogenase): 3, 2
- sucrose degradation I (sucrose phosphotransferase): 3, 2
- CMP-legionaminate biosynthesis I: 3, 2
- PWY3O-1743: 3, 3
- beta-(1,4)-mannan degradation: 3, 2
- beta-1,4-D-mannosyl-N-acetyl-D-glucosamine degradation: 3, 2
- conversion of succinate to propanoate: 3, 5
- GDP-D-rhamnose biosynthesis: 3, 2
- GDP-6-deoxy-D-talose biosynthesis: 3, 2
- L-cysteine degradation III: 3, 3
- putrescine degradation IV: 3, 8
- putrescine degradation V: 3, 8
- 2,4-dinitrotoluene degradation: 3, 7
- pyruvate fermentation to propanoate II (acrylate pathway): 3, 1
- reductive acetyl coenzyme A pathway I (homoacetogenic bacteria): 3, 1
- formate assimilation into 5,10-methylenetetrahydrofolate: 3, 1
- formaldehyde oxidation VII (THF pathway): 3, 2
- ribose phosphorylation: 3, 2
- pseudouridine degradation: 3, 3
- D-galactonate degradation: 3, 4
- D-glucosaminate degradation: 3, 2
- lactose and galactose degradation I: 3, 9
- L-leucine degradation IV (Stickland reaction): 3, 1
- mono-trans, poly-cis decaprenyl phosphate biosynthesis: 3, 2
- L-threonine biosynthesis: 3, 2
- 2,3-dihydroxybenzoate biosynthesis: 3, 3
- CMP-8-amino-3,8-dideoxy-D-manno-octulosonate biosynthesis: 3, 4
- trehalose biosynthesis IV: 3, 1
- oxalate degradation II: 3, 3
- nicotinate degradation III: 3, 3
- methylglyoxal degradation I: 3, 3
- shikimate degradation I: 3, 1
- PYR-TO-BUT-NADPH: 3, 3
- L-arginine degradation VIII (arginine oxidase pathway): 3, 10
- L-arginine degradation IX (arginine:pyruvate transaminase pathway): 3, 10
- L-lysine degradation IV: 3, 14
- 4-coumarate degradation (anaerobic): 3, 11
- 4-coumarate degradation (aerobic): 3, 11
- trans-caffeate degradation (aerobic): 3, 11
- fucose degradation: 3, 3
- dTDP-D-desosamine biosynthesis: 3, 5
- dTDP-4-O-demethyl-beta-L-noviose biosynthesis: 3, 5
- dTDP-N-acetylthomosamine biosynthesis: 3, 5
- dTDP-N-acetylviosamine biosynthesis: 3, 5
- dTDP-L-daunosamine biosynthesis: 3, 5
- dTDP-sibirosamine biosynthesis: 3, 5
- allantoin degradation to ureidoglycolate I (urea producing): 3, 1
- gamma-hexachlorocyclohexane degradation: 3, 8
- resorcinol degradation: 3, 8
- 4-sulfocatechol degradation: 3, 8
- chlorosalicylate degradation: 3, 8
- 2,4,6-trichlorophenol degradation: 3, 8
- 4-aminophenol degradation: 3, 8
- gamma-resorcylate degradation II: 3, 8
- gamma-resorcylate degradation I: 3, 8
- L-lysine degradation VI: 3, 1
- biotin biosynthesis from 8-amino-7-oxononanoate I: 3, 3
- heme b biosynthesis II (oxygen-independent): 3, 2
- 3,8-divinyl-chlorophyllide a biosynthesis II (anaerobic): 3, 2
- heme b biosynthesis IV (Gram-positive bacteria): 3, 2
- L-ascorbate degradation I (bacterial, anaerobic): 3, 7
- L-selenocysteine biosynthesis I (bacteria): 3, 3
- 4-amino-2-methyl-5-diphosphomethylpyrimidine biosynthesis: 3, 2
- phosphinothricin tripeptide biosynthesis: 3, 1
- phosalacine biosynthesis: 3, 1
- parathion degradation: 3, 1
- methyl parathion degradation: 3, 1
- paraoxon degradation: 3, 1
- chlorpyrifos degradation: 3, 1
- two-component alkanesulfonate monooxygenase: 3, 3
- formate to nitrite electron transfer: 3, 1
- menaquinol-8 biosynthesis: 3, 1
- menaquinol-9 biosynthesis: 3, 1
- menaquinol-6 biosynthesis: 3, 1
- menaquinol-4 biosynthesis I: 3, 1
- thioredoxin pathway: 3, 1
- PWY-8275: 3, 0
- lipid A-core biosynthesis (E. coli K-12): 3, 2
- NADH to cytochrome bd oxidase electron transfer II: 3, 21
- glutathione-glutaredoxin redox reactions: 3, 0
- citrate lyase activation: 3, 6
- lipoate biosynthesis and incorporation II: 3, 1
- lipoate salvage I: 3, 1
- lipoate salvage II: 3, 1
- pyruvate to cytochrome bd oxidase electron transfer: 3, 7
- tRNA-uridine 2-thiolation and selenation (bacteria): 3, 4
- sulfoquinovose degradation VI: 3, 4
- NADPH to cytochrome c oxidase via plastocyanin: 2, 2
- PWY2B4Q-9: 2, 65
- arsenate detoxification III (mycothiol): 2, 77
- oleandomycin activation/inactivation: 2, 65
- arsenate detoxification II: 2, 77
- roxarsone degradation I: 2, 77
- PWY-8421: 2, 65
- PWY-8422: 2, 65
- PWY-8423: 2, 65
- PI-ABC-TRANS: 2, 69
- CO2 fixation into oxaloacetate (anaplerotic): 2, 7
- NAD biosynthesis III (from nicotinamide): 2, 2
- flavin biosynthesis IV (mammalian): 2, 1
- L-methionine degradation I (to L-homocysteine): 2, 1
- S-adenosyl-L-methionine biosynthesis: 2, 1
- spermine biosynthesis: 2, 2
- aminopropylcadaverine biosynthesis: 2, 6
- spermidine biosynthesis III: 2, 7
- adenosine nucleotides degradation III: 2, 1
- L-lactaldehyde degradation (aerobic): 2, 8
- L-malate degradation II: 2, 3
- gentisate degradation II: 2, 2
- methylgallate degradation: 2, 3
- 2-aminoethylphosphonate degradation I: 2, 3
- triethylamine degradation: 2, 3
- sulfoacetaldehyde degradation IV: 2, 3
- acetate and ATP formation from acetyl-CoA II: 2, 1
- acetate and ATP formation from acetyl-CoA I: 2, 5
- sulfoacetaldehyde degradation I: 2, 3
- pyruvate fermentation to acetate II: 2, 5
- sulfolactate degradation II: 2, 3
- polyhydroxybutanoate biosynthesis: 2, 5
- L-glutamate biosynthesis II: 2, 5
- L-glutamate degradation X: 2, 5
- L-glutamine degradation I: 2, 6
- L-glutamate biosynthesis I: 2, 6
- L-arabinose degradation III: 2, 10
- D-galacturonate degradation II: 2, 9
- D-glucuronate degradation II: 2, 9
- D-xylose degradation V: 2, 11
- teichuronic acid biosynthesis (B. subtilis 168): 2, 2
- spermidine biosynthesis II: 2, 3
- grixazone biosynthesis: 2, 3
- L-methionine biosynthesis IV: 2, 3
- cremeomycin biosynthesis: 2, 3
- PWY-6559-2: 2, 3
- glutathione biosynthesis: 2, 3
- ophthalmate biosynthesis: 2, 3
- arginomycin biosynthesis: 2, 1
- blasticidin S biosynthesis: 2, 1
- oxalate degradation VI: 2, 1
- dissimilatory sulfate reduction I (to hydrogen sufide)): 2, 2
- sulfite oxidation III: 2, 2
- selenate reduction: 2, 2
- L-arginine degradation III (arginine decarboxylase/agmatinase pathway): 2, 7
- putrescine biosynthesis I: 2, 7
- vancomycin resistance II: 2, 1
- creatinine degradation II: 2, 2
- thiamine salvage I: 2, 2
- L-tyrosine degradation II: 2, 2
- 4-hydroxyphenylpyruvate biosynthesis: 2, 2
- indole-3-acetate biosynthesis VI (bacteria): 2, 2
- pyruvate fermentation to lactate: 2, 2
- vancomycin resistance I: 2, 2
- 4-hydroxyphenylacetate degradation: 2, 8
- glycine biosynthesis IV: 2, 1
- mannitol degradation I: 2, 2
- D-mannose degradation I: 2, 1
- urea degradation I: 2, 1
- PWY3: 2, 2
- glycine biosynthesis I: 2, 1
- 4-hydroxy-2(1H)-quinolone biosynthesis: 2, 4
- glycerol degradation V: 2, 4
- phosphatidylcholine resynthesis via glycerophosphocholine: 2, 1
- PRPP biosynthesis: 2, 1
- L-glucose degradation: 2, 3
- guanine and guanosine salvage III: 2, 1
- 4-hydroxymandelate degradation: 2, 8
- mevalonate degradation: 2, 0
- S-methyl-5'-thioadenosine degradation II: 2, 1
- aminopropanol phosphate biosynthesis II: 2, 2
- alginate degradation: 2, 1
- D-arabitol degradation: 2, 4
- xylitol degradation: 2, 2
- tetrahydrofolate salvage from 5,10-methenyltetrahydrofolate: 2, 2
- trans, trans-farnesyl diphosphate biosynthesis: 2, 1
- 4-aminobenzoate biosynthesis: 2, 4
- caffeine degradation III (bacteria, via demethylation): 2, 6
- theophylline degradation: 2, 6
- 3-dehydroquinate biosynthesis I: 2, 4
- fructose degradation: 2, 3
- dTDP-D-forosamine biosynthesis: 2, 4
- dTDP-3-acetamido-alpha-D-fucose biosynthesis: 2, 4
- dTDP-D-olivose, dTDP-D-oliose and dTDP-D-mycarose biosynthesis: 2, 4
- dTDP-L-olivose biosynthesis: 2, 4
- dTDP-L-mycarose biosynthesis: 2, 4
- dTDP-L-megosamine biosynthesis: 2, 4
- dTDP-D-beta-fucofuranose biosynthesis: 2, 4
- dTDP-3-acetamido-3,6-dideoxy-alpha-D-glucose biosynthesis: 2, 4
- dTDP-6-deoxy-alpha-D-allose biosynthesis: 2, 4
- dTDP-alpha-D-mycaminose biosynthesis: 2, 4
- dTDP-beta-L-4-epi-vancosamine biosynthesis: 2, 4
- dTDP-beta-L-digitoxose biosynthesis: 2, 4
- dTDP-D-ravidosamine and dTDP-4-acetyl-D-ravidosamine biosynthesis: 2, 4
- glycerol degradation III: 2, 4
- glycine betaine biosynthesis II (Gram-positive bacteria): 2, 9
- biotin biosynthesis from 8-amino-7-oxononanoate II: 2, 2
- biotin biosynthesis from 8-amino-7-oxononanoate III: 2, 2
- 8-amino-7-oxononanoate biosynthesis III: 2, 3
- thiamine diphosphate biosynthesis III (Staphylococcus): 2, 1
- hydroxymethylpyrimidine salvage: 2, 1
- 4-nitrotoluene degradation II: 2, 7
- 2-amino-3-carboxymuconate semialdehyde degradation to 2-hydroxypentadienoate: 2, 7
- 2-aminophenol degradation: 2, 7
- S-methyl-5-thio-alpha-D-ribose 1-phosphate degradation I: 2, 0
- Kdo transfer to lipid IVA I: 2, 1
- Kdo transfer to lipid IVA (Brucella): 2, 1
- Kdo transfer to lipid IVA (H. pylori): 2, 1
- Kdo transfer to lipid IVA (P. putida): 2, 1
- Kdo transfer to lipid IVA (P. gingivalis): 2, 1
- Kdo transfer to lipid IVA (generic): 2, 1
- proline to cytochrome bo oxidase electron transfer: 2, 8
- (5R)-carbapenem carboxylate biosynthesis: 2, 8
- diphenyl ethers degradation: 2, 1
- 4-toluenesulfonate degradation I: 2, 6
- 2-chloroacrylate degradation I: 2, 0
- formaldehyde oxidation III (mycothiol-dependent): 2, 2
- formaldehyde oxidation V (bacillithiol-dependent): 2, 2
- L-sorbose degradation: 2, 2
- D-sorbitol degradation II: 2, 2
- plastoquinol-9 biosynthesis II: 2, 1
- vanillin and vanillate degradation I: 2, 8
- vanillin and vanillate degradation II: 2, 8
- protein S-nitrosylation and denitrosylation: 2, 1
- nonaprenyl diphosphate biosynthesis I: 2, 1
- uracil degradation III: 2, 3
- putrescine degradation II: 2, 2
- candicidin biosynthesis: 2, 2
- acyl carrier protein metabolism: 2, 2
- lipid A-core biosynthesis (Salmonella): 2, 1
- FD-NADH-OXIDO: 2, 2
- nitrate reduction VIIIb (dissimilatory): 2, 25
- enterobacterial common antigen biosynthesis: 2, 2
- demethylmenaquinol-9 biosynthesis: 2, 1
- demethylmenaquinol-8 biosynthesis I: 2, 1
- demethylmenaquinol-6 biosynthesis I: 2, 1
- demethylmenaquinol-4 biosynthesis: 2, 1
- glycolate and glyoxylate degradation III: 2, 3
- L-alanine biosynthesis III: 2, 3
- molybdopterin biosynthesis: 2, 3
- [2Fe-2S] iron-sulfur cluster biosynthesis: 2, 3
- bis(guanylyl molybdopterin) cofactor sulfurylation: 2, 3
- cytidylyl molybdenum cofactor sulfurylation: 2, 3
- pyruvate fermentation to acetoin III: 1, 6
- BACTERIOFERRITIN-PWY: 1, 1
- arsenite oxidation I (respiratory): 1, 1
- arsenite to oxygen electron transfer (via azurin): 1, 1
- dipyrromethane cofactor biosynthesis: 1, 1
- NA-F0F1ATPSYN: 1, 65
- L-glutamine degradation II: 1, 4
- guadinomine B biosynthesis: 1, 1
- adenine and adenosine salvage VI: 1, 0
- methylglyoxal degradation VII: 1, 8
- D-malate degradation: 1, 1
- D-serine degradation: 1, 1
- L-glutamate degradation I: 1, 1
- ethene biosynthesis IV (engineered): 1, 1
- L-glutamate biosynthesis III: 1, 5
- 5-oxo-L-proline metabolism: 1, 2
- L-alanine biosynthesis II: 1, 1
- trans-4-hydroxy-L-proline degradation II: 1, 9
- L-lyxonate degradation: 1, 9
- oxalate degradation IV: 1, 2
- UDP-alpha-D-glucuronate biosynthesis (from UDP-glucose): 1, 1
- glycine degradation (Stickland reaction): 1, 3
- phosphonoacetate degradation: 1, 1
- glycine biosynthesis III: 1, 3
- L-alanine degradation I: 1, 3
- ansatrienin biosynthesis: 1, 3
- PWY-8072: 1, 3
- UDP-N-acetyl-D-galactosamine biosynthesis I: 1, 1
- UDP-2,3-diacetamido-2,3-dideoxy-alpha-D-mannuronate biosynthesis: 1, 1
- UDP-N-acetyl-alpha-D-galactosaminuronate biosynthesis: 1, 1
- PWY0-1601: 1, 5
- desferrioxamine E biosynthesis: 1, 5
- desferrioxamine B biosynthesis: 1, 5
- bisucaberin biosynthesis: 1, 5
- L-asparagine biosynthesis II: 1, 2
- L-asparagine degradation I: 1, 1
- PWY-8402: 1, 1
- beta-alanine biosynthesis III: 1, 3
- PWY-8419: 1, 2
- roseoflavin biosynthesis: 1, 1
- PWY4: 1, 0
- L-arginine degradation IV (arginine decarboxylase/agmatine deiminase pathway): 1, 6
- arginine dependent acid resistance: 1, 6
- putrescine biosynthesis II: 1, 6
- D-cycloserine biosynthesis: 1, 1
- PWY-8140: 1, 0
- formaldehyde oxidation IV (thiol-independent): 1, 7
- creatinine degradation I: 1, 1
- putrescine biosynthesis III: 1, 1
- staphyloferrin A biosynthesis: 1, 1
- L-tryptophan degradation II (via pyruvate): 1, 1
- L-homophenylalanine biosynthesis: 1, 2
- PWY-8274: 1, 1
- N-methylpyrrolidone degradation: 1, 8
- nicotine degradation II (pyrrolidine pathway): 1, 8
- jadomycin biosynthesis: 1, 3
- nitrate reduction V (assimilatory): 1, 1
- 3-oxoadipate degradation: 1, 5
- 4-methylcatechol degradation (ortho cleavage): 1, 5
- propanoyl CoA degradation I: 1, 1
- thiosulfate oxidation I (to tetrathionate): 1, 2
- GDP-N-formyl-alpha-D-perosamine biosynthesis: 1, 1
- GDP-D-perosamine biosynthesis: 1, 1
- GDP-L-colitose biosynthesis: 1, 1
- GDP-mycosamine biosynthesis: 1, 1
- PWY-8225: 1, 1
- ergothioneine biosynthesis I (bacteria): 1, 2
- pyrimidine nucleobases salvage I: 1, 1
- prenylated FMNH2 biosynthesis: 1, 1
- phosphatidylcholine biosynthesis I: 1, 1
- type IV lipoteichoic acid biosynthesis (S. pneumoniae): 1, 1
- cell-surface glycoconjugate-linked phosphocholine biosynthesis: 1, 1
- glycerol degradation II: 1, 1
- D-tagatose degradation: 1, 4
- AC-BUT-COATRANS: 1, 4
- aldoxime degradation: 1, 1
- 4-hydroxybenzoate biosynthesis II (bacteria): 1, 1
- phenolphthiocerol biosynthesis: 1, 1
- p-HBAD biosynthesis: 1, 1
- polybrominated phenols biosynthesis: 1, 1
- polybrominated dihydroxylated diphenyl ethers biosynthesis: 1, 1
- spongiadioxin C biosynthesis: 1, 1
- CMP-2-keto-3-deoxy-D-glycero-D-galacto-nononate biosynthesis: 1, 2
- L-citrulline degradation: 1, 2
- S-methyl-5'-thioadenosine degradation IV: 1, 1
- S-methyl-5'-thioadenosine degradation I: 1, 1
- UDP-beta-L-arabinose biosynthesis I (from UDP-alpha-D-xylose): 1, 1
- ribitol degradation: 1, 1
- succinoglycan biosynthesis: 1, 0
- Salmonella enterica serotype O:4 O antigen biosynthesis (group B1): 1, 0
- Salmonella enterica serotype O:8 O antigen biosynthesis: 1, 0
- Salmonella enterica serotype O:9 O antigen biosynthesis: 1, 0
- Salmonella enterica serotype O:3,10 O antigen biosynthesis: 1, 0
- Salmonella enterica serotype O:9,46 O antigen biosynthesis: 1, 0
- Salmonella enterica serotype O:2 O antigen biosynthesis: 1, 0
- Salmonella enterica serotype O:9,46,27 O antigen biosynthesis: 1, 0
- Porphyromonas gingivalis O-LPS antigen biosynthesis: 1, 0
- phthalate degradation (aerobic): 1, 0
- geranyl diphosphate biosynthesis: 1, 1
- taurine biosynthesis I: 1, 3
- taurine degradation III: 1, 1
- vitamin B6 degradation: 1, 2
- L-tyrosine biosynthesis II: 1, 2
- L-tyrosine biosynthesis III: 1, 2
- bacilysin biosynthesis: 1, 2
- chloramphenicol biosynthesis: 1, 3
- salicylate biosynthesis I: 1, 1
- 3-dimethylallyl-4-hydroxybenzoate biosynthesis: 1, 1
- D-gluconate degradation: 1, 1
- shikimate degradation II: 1, 1
- glutathionylspermidine biosynthesis: 1, 2
- thiosulfate disproportionation IV (rhodanese): 1, 1
- L-arginine degradation X (arginine monooxygenase pathway): 1, 0
- L-arginine degradation XI: 1, 0
- ferulate degradation: 1, 3
- coumarins biosynthesis (engineered): 1, 3
- D-xylose degradation VI: 1, 2
- L-arabinose degradation V: 1, 1
- phenylethylamine degradation II: 1, 8
- styrene degradation: 1, 8
- phenylethanol degradation: 1, 8
- phenylacetate degradation II (anaerobic): 1, 1
- catechol degradation to 2-hydroxypentadienoate II: 1, 7
- protocatechuate degradation III (para-cleavage pathway): 1, 7
- 4-amino-3-hydroxybenzoate degradation: 1, 7
- 2,3-dihydroxybenzoate degradation: 1, 7
- phenylmercury acetate degradation: 1, 3
- D-galactose degradation II: 1, 0
- carbaryl degradation: 1, 8
- 5-hydroxymethylfurfural degradation: 1, 1
- furfural degradation: 1, 1
- gallate biosynthesis: 1, 1
- 8-amino-7-oxononanoate biosynthesis II: 1, 2
- indolmycin biosynthesis: 1, 0
- chondroitin sulfate degradation I (bacterial): 1, 1
- D-allose degradation: 1, 1
- L-rhamnose degradation III: 1, 1
- limonene degradation III (to perillate): 1, 1
- Kdo transfer to lipid IVA II: 1, 1
- Kdo transfer to lipid IVA (Vibrio cholerae serogroup O1 El Tor): 1, 1
- cyclohexanol degradation: 1, 8
- nylon-6 oligomer degradation: 1, 8
- adenosylcobinamide-GDP salvage from assorted adenosylcobamides: 1, 1
- fluoroacetate degradation: 1, 0
- butachlor degradation: 1, 0
- taurine degradation IV: 1, 1
- 4-aminobenzoate biosynthesis II: 1, 1
- toluene degradation to benzoyl-CoA (anaerobic): 1, 2
- GDP-D-glycero-alpha-D-manno-heptose biosynthesis: 1, 2
- dibenzothiophene desulfurization: 1, 2
- mannosylglycerate biosynthesis I: 1, 1
- urate conversion to allantoin I: 1, 1
- urate conversion to allantoin II: 1, 1
- urate conversion to allantoin III: 1, 1
- pyoverdine I biosynthesis: 1, 1
- rhizobactin 1021 biosynthesis: 1, 1
- ectoine degradation: 1, 1
- baumannoferrin biosynthesis: 1, 1
- sulfoacetaldehyde degradation II: 1, 4
- mupirocin biosynthesis: 1, 4
- bryostatin biosynthesis: 1, 4
- pederin biosynthesis: 1, 4
- PWY-8438: 1, 4
- L-glutamate biosynthesis V: 1, 1
- acyl-CoA hydrolysis: 1, 1
- photosynthesis light reactions: 1, 1
- PYR-ACCOA-FROX: 1, 0
- acyl carrier protein activation: 1, 1
- petrobactin biosynthesis: 1, 1
- NADH to cytochrome bo oxidase electron transfer II: 1, 17
- queuosine biosynthesis: 1, 1
- queuosine biosynthesis III (queuosine salvage): 1, 1
- lipoate biosynthesis and incorporation I: 1, 1
- lipoate biosynthesis and incorporation III (Bacillus): 1, 1
- H. pylori 26695 O-antigen biosynthesis: 1, 1
- Escherichia coli serotype O:86 O antigen biosynthesis: 1, 1
- Escherichia coli serotype O:104 O antigen biosynthesis: 1, 1
- Escherichia coli serotype O:9a O antigen biosynthesis: 1, 1
- Escherichia coli serotype O:77/Salmonella enterica serotype O:6,14 O antigen biosynthesis: 1, 1
- Salmonella enterica serotype O:18 O antigen biosynthesis: 1, 1
- Salmonella enterica serotype O:6,7 O antigen biosynthesis: 1, 1
- Escherichia coli serotype O:15 O antigen biosynthesis: 1, 1
- Escherichia coli serotype O:7 O antigen biosynthesis: 1, 1
- Escherichia coli serotype O:8 O antigen biosynthesis: 1, 1
- Escherichia coli serotype O:55/Salmonella enterica serotype O:50 O antigen biosynthesis: 1, 1
- Escherichia coli serotype O:56 O antigen biosynthesis: 1, 1
- Escherichia coli serotype O:107 O antigen biosynthesis: 1, 1
- Escherichia coli serotype O:117 O antigen biosynthesis: 1, 1
- Escherichia coli serotype O:111/Salmonella enterica serotype O:35 O antigen biosynthesis: 1, 1
- Escherichia coli serotype O:128 O antigen biosynthesis: 1, 1
- Escherichia coli serotype O:157/Salmonella enterica serotype O:30 O antigen biosynthesis: 1, 1
- Escherichia coli serotype O:152 O antigen biosynthesis: 1, 1
- Salmonella enterica serotype O:13 O antigen biosynthesis: 1, 1
- Escherichia coli serotype O:127 O antigen biosynthesis: 1, 1
- Shigella boydii serotype 6 O antigen biosynthesis: 1, 1
- Escherichia coli serotype O:169 O antigen biosynthesis: 1, 1
- Escherichia coli serotype O:183/Shigella boydii serotype O:10 O antigen biosynthesis: 1, 1
- Escherichia coli serotype O:21/Salmonella enterica serotype O:38 O antigen biosynthesis: 1, 1
- Salmonella enterica serotype O:39 O antigen biosynthesis: 1, 1
- Escherichia coli serotype O:71/Salmonella enterica serotype O:28ac O antigen biosynthesis: 1, 1
- Escherichia coli serotype O:51/Salmonella enterica serotype O:57 O antigen biosynthesis: 1, 1
- Escherichia coli serotype O:177 O antigen biosynthesis: 1, 1
- Escherichia coli serotype O:9 O antigen biosynthesis: 1, 1
- Escherichia coli serotype O:2 O antigen biosynthesis: 1, 1
- Escherichia coli serotype O:50 O antigen biosynthesis: 1, 1
- Escherichia coli serotype O:149/Shigella boydii serotype O1 O antigen biosynthesis: 1, 1
- Escherichia coli serotype O:52 O antigen biosynthesis: 1, 1
- Escherichia coli serotype O:49 O antigen biosynthesis: 1, 1
- 2-O-alpha-mannosyl-D-glycerate degradation: 1, 2
- octaprenyl diphosphate biosynthesis: 1, 1
- pyruvate to cytochrome bo oxidase electron transfer: 1, 3
- malonate decarboxylase activation: 1, 1
- acetoin degradation: 1, 2
- all-trans-decaprenyl diphosphate biosynthesis: 1, 1
- L-malate degradation I: 1, 1
- nitrate reduction III (dissimilatory): 1, 8
- nitrate reduction VIII (dissimilatory): 1, 8
- 4-toluenecarboxylate degradation: 1, 4
- L-carnitine degradation I: 1, 4
- dimethylsulfoniopropanoate biosynthesis III (algae and phytoplankton): 1, 1
- cellulose biosynthesis: 1, 1
- PWY-8120: 1, 1
- pectin degradation I: 1, 1
- acetate formation from acetyl-CoA (succinate): 1, 1
- dimethyl sulfoxide degradation: 1, 8
- mycothiol biosynthesis: 1, 1
- phosphatidylinositol biosynthesis I (bacteria): 1, 1
- di-myo-inositol phosphate biosynthesis: 1, 1
- 5,6-dimethylbenzimidazole biosynthesis II (anaerobic): 1, 1
- PWY-8095: 1, 1
- PWY-8096: 1, 1
- PWY-8097: 1, 1
- sulfoquinovosyl diacylglycerides and sulfoquinovosyl glycerol degradation: 1, 1
- sulfoquinovose degradation III: 1, 1
- sulfoquinovose degradation V: 1, 1
- NA-TRANSLOCATING-RNF: 1, 4
- (1,4)-beta-D-xylan degradation: 1, 1
- trehalose biosynthesis V: 1, 1

Biomass reaction Bacterial Gram-negative biomass reaction: 34.9229 H2O + 0.00338811 TPP + 0.00338811 Riboflavin + 0.00729432 Fe2+ + 0.00729432 fe3 + 40.1655 ATP + 0.00338811 NAD + 0.00338811 GSH + 0.00338811 NADP + 0.249808 L-Glutamate + 0.249808 L-Glutamine + 0.00338811 CoA + 0.136423 UTP + 0.00338811 FAD + 0.00338811 Pyridoxal phosphate + 0.145888 L-Methionine + 0.00338811 S-Adenosyl-L-methionine + 0.204843 L-Serine + 0.487626 L-Alanine + 0.203371 GTP + 0.228825 L-Aspartate + 0.581554 Glycine + 0.32575 L-Lysine + 0.228825 L-Asparagine + 0.00729432 Sulfate + 0.280785 L-Arginine + 0.126317 CTP + 0.00338811 Putrescine + 0.0539586 L-Tryptophan + 0.175865 L-Phenylalanine + 0.1309 L-Tyrosine + 0.240815 L-Threonine + 0.0869334 L-Cysteine + 0.00338811 Tetrahydrofolate + 0.00338811 10-Formyltetrahydrofolate + 0.00338811 5-Methyltetrahydrofolate + 0.427672 L-Leucine + 0.0246833 dATP + 0.0899311 L-Histidine + 0.401692 L-Valine + 0.209839 L-Proline + 0.025486 dGTP + 0.00338811 Spermidine + 0.0246833 TTP + 0.275789 L-Isoleucine + 0.025486 dCTP + 0.00338811 Siroheme + 0.00338811 Calomide + 0.00729432 Cl- + 0.0137989 Bactoprenyl diphosphate + 0.00338811 Heme + 0.00729432 Mn2+ + 0.00729432 Zn2+ + 0.00729432 Co2+ + 0.00338811 ACP + 0.00729432 Ca2+ + 0.00729432 Cu2+ + 0.00729432 K+ + 0.00338811 Menaquinone 8 + 0.00338811 2-Demethylmenaquinone 8 + 0.00729432 Mg + 0.0104045 Phosphatidylglycerol dioctadecanoyl + 0.0104045 phosphatidylethanolamine dioctadecanoyl + 0.0104045 Diisoheptadecanoylphosphatidylethanolamine + 0.0104045 Dianteisoheptadecanoylphosphatidylethanolamine + 0.0104045 Diisoheptadecanoylphosphatidylglycerol + 0.0104045 Dianteisoheptadecanoylphosphatidylglycerol + 0.0104045 Stearoylcardiolipin (B. subtilis) + 0.0104045 Isoheptadecanoylcardiolipin (B. subtilis) + 0.0104045 Anteisoheptadecanoylcardiolipin (B. subtilis) + 0.0137989 core oligosaccharide lipid A + 0.0137989 Peptidoglycan polymer (n subunits) => 0.731926 PPi + 39.9927 Phosphate + 40 H+ + 40 ADP + 0.00338811 Dimethylbenzimidazole + 0.00338811 Cobinamide + 0.00338811 apo-ACP + 0.0137989 Peptidoglycan polymer (n-1 subunits) + Biomass